One subsystem of KBase model GCF_000092265.1, a genome-scale metabolic model of Moraxella catarrhalis BBH18: 6 reactions and 5 genes.
The model file names no subsystems; reactions are grouped by the subsystem or pathway that their identifiers have in BiGG, VMH, KEGG or MetaCyc, so a group may be only a fragment of its pathway.

1. UDP-N-acetylmuramate:NADP+ oxidoreductase, EC 1.1.1.158, 1.3.1.98
   NADP + UDP-MurNAc <-> NADPH + H+ + UDP-N-acetylglucosamine enolpyruvate  (cytosol)
   Genes: MCR_RS03295
   KEGG R03192

2. Phosphoenolpyruvate:UDP-N-acetyl-D-glucosamine 1-carboxyvinyl-transferase, EC 2.5.1.7
   UDP-N-acetylglucosamine + Phosphoenolpyruvate <-> Phosphate + UDP-N-acetylglucosamine enolpyruvate  (cytosol)
   Genes: MCR_RS07905
   KEGG R00660

3. Acetyl-CoA:D-glucosamine-1-phosphate N-acetyltransferase, EC 2.3.1.157
   Acetyl-CoA + D-Glucosamine1-phosphate -> CoA + H+ + N-Acetyl-D-glucosamine1-phosphate  (cytosol)
   Genes: MCR_RS07625
   KEGG R05332

4. UTP:N-acetyl-alpha-D-glucosamine-1-phosphate uridylyltransferase, EC 2.7.7.23
   UTP + N-Acetyl-D-glucosamine1-phosphate <-> PPi + UDP-N-acetylglucosamine  (cytosol)
   Genes: MCR_RS07625
   KEGG R00416

5. UDP-N-acetyl-D-glucosamine 4-epimerase, EC 5.1.3.2, 5.1.3.7
   UDP-N-acetylglucosamine <-> UDP-N-acetyl-D-galactosamine  (cytosol)
   Genes: MCR_RS08150
   KEGG R00418

6. D-Glucosamine 1-phosphate 1,6-phosphomutase, EC 5.4.2.10
   D-Glucosamine1-phosphate <-> D-Glucosamine phosphate  (cytosol)
   Genes: MCR_RS03170
   KEGG R02060

Genes: MCR_RS08150, MCR_RS03295, MCR_RS07905, MCR_RS07625, MCR_RS03170

Subsystem: Amino sugar and nucleotide sugar metabolism